Pathway: Pentose and glucuronate interconversions - Faecalibacterium prausnitzii L2-6
KEGG pathway fpr00040
Organism: Faecalibacterium prausnitzii L2-6 (Prokaryotes > Bacteria > Clostridia > Faecalibacterium)
The steps and any description are KEGG's general ones. This genome's genes are matched to them by orthology.
Class: Metabolism > Carbohydrate metabolism

## Glucuronate degradation, glucuronate => pyruvate + glyceraldehyde-3P (module M00061, complete in this genome)
1) D-Glucuronate <=> D-Fructuronate (R01482, EC 5.3.1.12). Catalysed by glucuronate isomerase: FP2_23370.
2) D-Fructuronate <=> D-Mannonate. D-Mannonate + NAD+ <=> D-Fructuronate + NADH + H+ (R02454, EC 1.1.1.57). Catalysed by fructuronate reductase: FP2_24750.
3) D-Mannonate <=> 2-Dehydro-3-deoxy-D-gluconate. D-Mannonate <=> 2-Dehydro-3-deoxy-D-gluconate + H2O (R05606, EC 4.2.1.8). Catalysed by mannonate dehydratase: FP2_24760.
4) 2-Dehydro-3-deoxy-D-gluconate <=> 2-Dehydro-3-deoxy-6-phospho-D-gluconate. ATP + 2-Dehydro-3-deoxy-D-gluconate <=> ADP + 2-Dehydro-3-deoxy-6-phospho-D-gluconate (R01541, EC 2.7.1.45). Catalysed by 2-dehydro-3-deoxygluconokinase: FP2_18120, FP2_23280.
5) 2-Dehydro-3-deoxy-6-phospho-D-gluconate <=> Pyruvate + D-Glyceraldehyde 3-phosphate. 2-Dehydro-3-deoxy-6-phospho-D-gluconate <=> D-Glyceraldehyde 3-phosphate + Pyruvate (R05605, EC 4.1.2.14). Catalysed by 2-dehydro-3-deoxyphosphogluconate aldolase / (4S)-4-hydroxy-2-oxoglutarate aldolase: FP2_23290.

## Galacturonate degradation, bacteria, galacturonate => pyruvate + glyceraldehyde-3P (module M00631, complete in this genome)
1) D-Galacturonate <=> D-Tagaturonate (R01983, EC 5.3.1.12). Catalysed by glucuronate isomerase: FP2_23370.
2) D-Tagaturonate => D-Altronate. D-Altronate + NAD+ <=> D-Tagaturonate + NADH + H+ (R02555, EC 1.1.1.58). Catalysed by tagaturonate reductase: FP2_23360.
3) D-Altronate => 2-Dehydro-3-deoxy-D-gluconate. D-Altronate <=> 2-Dehydro-3-deoxy-D-gluconate + H2O (R01540, EC 4.2.1.7). Catalysed by altronate hydrolase: FP2_23350.
4) 2-Dehydro-3-deoxy-D-gluconate <=> 2-Dehydro-3-deoxy-6-phospho-D-gluconate. Reaction R01541 (FP2_18120, FP2_23280), as in step 4 of module M00061.
5) 2-Dehydro-3-deoxy-6-phospho-D-gluconate <=> Pyruvate + D-Glyceraldehyde 3-phosphate. Reaction R05605 (FP2_23290), as in step 5 of module M00061.

## Further reactions
UDP-glucose <=> UDP-glucuronate. UDP-glucose + H2O + 2 NAD+ <=> UDP-glucuronate + 2 NADH + 2 H+ (R00286, EC 1.1.1.22). Catalysed by UDPglucose 6-dehydrogenase: FP2_02540, FP2_31540.
beta-D-Glucuronoside => D-Glucuronate. H2O + beta-D-Glucuronoside <=> D-Glucuronate + Alcohol (R01478, EC 3.2.1.31). Catalysed by beta-glucuronidase: FP2_29940.
Xylitol <=> D-Xylulose. Xylitol + NAD+ <=> D-Xylulose + NADH + H+ (R01896, EC 1.1.1.14). Catalysed by L-iditol 2-dehydrogenase: FP2_13950.
Pectin => Pectate. Pectin + n H2O <=> n Methanol + Pectate (R02362, EC 3.1.1.11). Catalysed by pectinesterase: FP2_11340.
D-Glucose 1-phosphate => UDP-glucose. UTP + D-Glucose 1-phosphate <=> Diphosphate + UDP-glucose (R00289, EC 2.7.7.9). Catalysed by UTP--glucose-1-phosphate uridylyltransferase: FP2_05100.
Pectate => 4-(4-Deoxy-alpha-D-gluc-4-enuronosyl)-D-galacturonate. Pectate <=> 4-(4-Deoxy-alpha-D-gluc-4-enuronosyl)-D-galacturonate + Pectate (R02361, EC 4.2.2.9). Catalysed by pectate disaccharide-lyase: FP2_32150.
5-Dehydro-4-deoxy-D-glucuronate <=> (4S)-4,6-Dihydroxy-2,5-dioxohexanoate (R04383, EC 5.3.1.17). Catalysed by 4-deoxy-L-threo-5-hexosulose-uronate ketol-isomerase: FP2_23270.
4-Deoxy-L-threo-hex-4-enopyranuronate <=> 5-Dehydro-4-deoxy-D-glucuronate (R13196, EC 4.2.99.25). Catalysed by unsaturated pyranuronate lyase: FP2_18810.
D-Ribulose 5-phosphate <=> D-Xylulose 5-phosphate (R01529, EC 5.1.3.1). Catalysed by ribulose-phosphate 3-epimerase: FP2_12530.

## Compounds on the reference map, across all species
Pyruvate; 2-Oxoglutarate; UDP-glucose; D-Glucose 1-phosphate; Glycerone phosphate; Glycerol; UDP-glucuronate; D-Xylose; D-Glucuronate; D-Ribulose 5-phosphate; 2-Dehydro-3-deoxy-D-gluconate; D-Arabinose; D-Xylulose 5-phosphate; L-Arabinose; Glycolaldehyde; D-Ribulose; D-Xylulose; L-Xylulose; D-Galacturonate; Xylitol; 2,5-Dioxopentanoate; Pectate; Ribitol; D-Lyxose; D-Xylonate; L-Ribulose; D-Mannonate; L-Arabitol; D-Tagaturonate; 3-Dehydro-L-gulonate; Pectin; CDP-ribitol; L-Gulonate; D-Altronate; D-Fructuronate; D-Ribitol 5-phosphate; L-Ribulose 5-phosphate; L-Lyxose; D-Arabitol; D-Xylonolactone; Digalacturonate; L-Glyceraldehyde; D-Xylono-1,4-lactone; beta-D-Glucuronoside; L-Xylulose 5-phosphate; 2-Dehydro-3-deoxy-D-xylonate; 5-Dehydro-4-deoxy-D-glucuronate; (4S)-4,6-Dihydroxy-2,5-dioxohexanoate; (4R,5S)-4,5,6-Trihydroxy-2,3-dioxohexanoate; D-Glucuronate 1-phosphate; L-Xylonate; L-Lyxonate; 4-(4-Deoxy-alpha-D-gluc-4-enuronosyl)-D-galacturonate; L-Xylulose 1-phosphate; 3-Dehydro-L-gulonate 6-phosphate; L-Galactonate; 2-Dehydro-3-deoxy-L-galactonate; D-Ribulose 1-phosphate; 4-Deoxy-L-threo-hex-4-enopyranuronate

## Modules complete in this genome
Glucuronate degradation, glucuronate => pyruvate + glyceraldehyde-3P (M00061)
Galacturonate degradation, bacteria, galacturonate => pyruvate + glyceraldehyde-3P (M00631)

## Related pathways
Glycolysis / Gluconeogenesis; Citrate cycle (TCA cycle); Pentose phosphate pathway; Galactose metabolism; Ascorbate and aldarate metabolism; Starch and sucrose metabolism; Amino sugar and nucleotide sugar metabolism; Glycerolipid metabolism; Inositol phosphate metabolism; Riboflavin metabolism
